Reduced_model_CF_ZeLa_P8_Bio146 (LewisLabUCSD/iCHO3K), a genome-scale metabolic model of an organism or community that the file does not name: subsystems with one or two reactions

- proton + h2o + o2 + l-methionine <-> ammonium + hydrogen peroxide + 4-methylthio-2-oxobutanoate in the cytosol. GAUGE-R00648, encoded by LOC100753207 or Znf692 or Il4i1.
Subsystem: METHIONINE METABOLISM

- proton + nicotinamide adenine dinucleotide - reduced + d-ribulose 5-phosphate(2-) <-> nicotinamide adenine dinucleotide + d-ribitol 5-phosphate in the cytosol. ribitol 5-phosphate dehydrogenase, no gene assigned.
- nicotinamide adenine dinucleotide phosphate + xylitol c5h12o5 -> proton + nicotinamide adenine dinucleotide phosphate - reduced + aldehydo-d-xylose in the cytosol. xylitol reductase (EC 1.1.1.21, 1.1.1.307), encoded by Akr1b1 or Akr1b8.
Subsystem: PENTOSE AND GLUCURONATE INTERCONVERSIONS

- 4 h2o + hyaluronan -> 2 n-acetyl-d-glucosamine + 2 d-glucuronate in the lysosome. Hyaluronidase, encoded by Hyal4 or Hyal3 or Hyal2 or Hyal1.
- 4 h2o + hyaluronan -> 2 n-acetyl-d-glucosamine + 2 d-glucuronate in the extracellular space. Hyaluronidase, extracellular, encoded by Hyal4 or Hyal3 or Hyal2 or Hyal1.
Subsystem: GLYCAN AND GLYCOSAMINOGLYCAN METABOLISM

- h2o + thiamin triphosphate c12h16n4o10p3s -> proton + phosphate + thiamine diphosphate in the cytosol. thiamine-triphosphatase (EC 3.6.1.28), encoded by Thtpa.
- atp c10h12n5o13p3 + thiamine diphosphate -> adp c10h12n5o10p2 + thiamin triphosphate c12h16n4o10p3s in the cytosol. thiamine-diphosphate kinase (EC 2.7.4.15, 2.7.6.2), no gene assigned.
Subsystem: THIAMINE METABOLISM

- nicotinamide adenine dinucleotide phosphate - reduced + dehydroascorbate -> nicotinamide adenine dinucleotide phosphate + l-ascorbate in the cytosol. dehydroascorbate reductase, encoded by Glrx or Glrx2 or Gsto1.
- 2 reduced glutathione + dehydroascorbate -> oxidized glutathione + l-ascorbate in the cytosol. Glutathione dehydrogenase (dehydroascorbate reductase) (EC 1.8.5.1), encoded by Gsto1.
Subsystem: ASCORBATE AND ALDARATE METABOLISM

- nicotinamide adenine dinucleotide + estriol c <-> proton + nicotinamide adenine dinucleotide - reduced + 16alpha-hydroxyestrone in the cytosol. GapFill-R04681, encoded by Hsd17b1 or Hsd17b12 or Hsd17b2 or LOC100762147 or Hsd17b8 or Hsd17b7.
- proton + o2 + nicotinamide adenine dinucleotide phosphate - reduced + estrone cytosol -> h2o + nicotinamide adenine dinucleotide phosphate + 16alpha-hydroxyestrone in the cytosol. RE2235 (EC 1.14.13.-, 1.14.14.1), encoded by LOC100751269.
Subsystem: ANDROGEN AND ESTROGEN SYNTHESIS AND METABOLISM

- o2 + 2 n-(omega)-hydroxyarginine <-> 2 l-citrulline + 2 nitric oxide in the cytosol. N-(omega)-Hydroxyarginine,NADPH:oxygen oxidoreductase (nitric-oxide-forming), encoded by LOC100752211 or LOC103158988 or LOC100773531.
Subsystem: AMINO ACID DERIVATIVE

- proton + sulfite + mercaptopyruvate -> pyruvate + hydroxidodioxidosulfidosulfate(1-) in the cytosol. 3-mercaptopyruvate sulfurtransferase, encoded by Mpst.
Subsystem: CYSTEINE METABOLISM

- ferrocytochrome c [mitochondrion] + selenocysteine [cytosol] <-> l-alanine [cytosol] + ferricytochrome c [mitochondrion] + selenide [cytosol]. GapFill-R03599, no gene assigned.
- pyridoxine 5'-phosphate + selenocysteine -> proton + l-alanine + pyridoxal 5'-phosphate + selenide in the cytosol. selenocysteine lyase, encoded by Scly.
Subsystem: SELENOAMINO ACID METABOLISM

- proton + o2 + nicotinamide adenine dinucleotide phosphate - reduced + dodecanoate (n-c12:0) -> h2o + nicotinamide adenine dinucleotide phosphate + omega hydroxy dodecanoate (n-c12:0) in the cytosol. Fatty acid omega-hydroxylase, encoded by (LOC100767149 or LOC100767921 or LOC100768211 or LOC100768783 or LOC100769255 or LOC100755384 or LOC100773614 or LOC100750743) and Por.
- proton + o2 + nicotinamide adenine dinucleotide phosphate - reduced + tetradecanoate (n-c14:0) -> h2o + nicotinamide adenine dinucleotide phosphate + omega hydroxy tetradecanoate (n-c14:0) in the cytosol. Fatty acid omega-hydroxylase, encoded by LOC100767149 or LOC100767921 or LOC100768211 or LOC100768783 or LOC100750743.
Subsystem: CYTOCHROME METABOLISM

- 349 atp c10h12n5o13p3 + 349 h2o + apotransferin -> 27 l-argininium(1+) + 45 l-aspartate(1-) + 34 l-asparagine + 17 l-glutamine + 42 l-glutamate(1-) + 61 l-alanine + 349 phosphate + 32 l-proline + 10 l-methionine + 19 l-histidine + 349 adp c10h12n5o10p2 + 41 l-serine + 52 glycine + 30 l-threonine + 40 l-cysteine + 15 l-isoleucine + 65 l-leucine + 58 l-lysinium(1+) + 28 l-phenylalanine + 8 l-tryptophan + 26 l-tyrosine + 48 l-valine in the cytosol. Protein Degradation, no gene assigned.
- 43 h2o + 43 atp c10h12n5o13p3 + mitoapo-acp -> 3 l-alanine + 3 glycine + l-asparagine + 13 l-aspartate(1-) + 9 l-glutamate(1-) + l-argininium(1+) + 5 l-proline + 43 adp c10h12n5o10p2 + 43 phosphate + 3 l-glutamine + 3 l-serine + l-threonine + l-cysteine + 5 l-methionine + 3 l-phenylalanine + 4 l-tyrosine + 8 l-isoleucine + 10 l-leucine + 7 l-lysinium(1+) + 6 l-valine + l-histidine in the mitochondrion. Protein Degradation, no gene assigned.
Subsystem: PROTEIN DEGRADATION

- h2o + coenzyme a + nicotinamide adenine dinucleotide + flavin adenine dinucleotide oxidized + pentadecanoyl coenzyme a -> acetyl-coa + proton + nicotinamide adenine dinucleotide - reduced + flavin adenine dinucleotide reduced + c13:0 fatty acyl-coa in the mitochondrion. Beta oxidation of long chain fatty acid (odd chain), encoded by Acadvl and Hadha and Hadhb.
Subsystem: FATTY ACID OXIDATION